Reactions with no subsystem in Helicobacter pylori Aklavik117
Subsystem of AGORA2 Helicobacter pylori Aklavik117, a genome-scale metabolic model of Helicobacter pylori Aklavik117, version 2.01. It holds 1 reaction.

1. bio1
   0.0030965 10-Formyltetrahydrofolate + 0.0030965 2-Demethylmenaquinone 8 + 0.0030965 5-Methyltetrahydrofolate + 0.0030965 acyl carrier protein + 0.025011 Peptidoglycan polymer (n subunits) + 0.0030965 Adenosylcobalamin + 0.42793 L-alanine + 0.0030965 S-Adenosyl-L-methionine + 0.2467 L-arginine + 0.20083 L-asparagine + 0.20083 L-aspartate + 40.1102 ATP + 0.0030965 calcium(2+) + 0.0030965 Chloride + 0.010648 cardiolipin (tetraoctadecanoyl, n-C18:0) + 0.010648 cardiolipin (14-methyl-hexadecanoyl, anteiso-C17) + 0.010648 cardiolipin (15-methyl-hexadecanoyl, iso-C17) + 0.0030965 Coenzyme A + 0.0030965 Co2+ + 0.025011 core oligosaccharide lipid A + 0.084104 CTP + 0.0030965 Cu2+ + 0.076147 L-cysteine + 0.019644 dATP + 0.012401 dCTP + 0.012401 dGTP + DNA replication + 0.02504 dTDP-L-rhamnose + 0.019644 dTTP + 0.0030965 Flavin adenine dinucleotide oxidized + 0.0030965 Fe2+ + 0.0030965 Fe3+ + 0.21909 L-glutamine + 0.21909 L-glutamate + 0.50987 Glycine + 0.0030965 Reduced glutathione + 0.13541 GTP + 35.5403 Water + 0.079264 L-histidine + 0.2418 L-isoleucine + 0.0030965 potassium + 0.02504 KDO(2)-lipid IV(A) with laurate + 0.37539 L-leucine + 0.28544 L-lysine + 0.1278 L-methionine + 0.0030965 magnesium + 0.0030965 Mn2+ + 0.0030965 Menaquinone 8 + 0.0030965 Nicotinamide adenine dinucleotide + 0.0030965 Nicotinamide adenine dinucleotide phosphate + 0.010648 phosphatidylethanolamine (dioctadecanoyl, n-C18:0) + 0.010648 Phosphatidylethanolamine (14-methyl-hexadecanoyl, anteiso-C17) + 0.010648 Phosphatidylethanolamine (15-methyl-hexadecanoyl, iso-C17) + 0.010648 Phosphatidylglycerol (dioctadecanoyl, n-C18:0) + 0.010648 Phosphatidylglycerol (14-methyl-hexadecanoyl, anteiso-C17) + 0.010648 Phosphatidylglycerol (15-methyl-hexadecanoyl, iso-C17) + 0.15452 L-phenylalanine + 0.0030965 Protoheme + 0.18435 L-proline + Protein biosynthesis + 0.0030965 Putrescine + 0.0030965 Pyridoxal 5-phosphate + 0.0030965 Ubiquinone-8 + 0.0030965 Riboflavin + RNA transcription + 0.17946 L-serine + 0.0030965 Siroheme + 0.0030965 sulfate + 0.0030965 Spermidine + 0.0030965 5,6,7,8-Tetrahydrofolate + 0.0030965 Thiamine diphosphate + 0.21107 L-threonine + 0.047202 L-tryptophan + 0.12068 L-tyrosine + 0.025011 Undecaprenyl diphosphate + 0.090832 UTP + 0.35223 L-valine + 0.0030965 Zinc → 0.025011 Peptidoglycan polymer (n-1 subunits) + 40 ADP + 0.0030965 apoprotein + Produced biomass + 0.0030965 Cobinamide + 0.0030965 5,6-Dimethylbenzimidazole + 40 proton + 39.9969 hydrogenphosphate + 0.48461 Diphosphate  (cytoplasm)